SGB_006 (petemeng/metagenomics-best-practices): UMP biosynthesis III
Organism: an organism or community that the file does not name
7 reactions and 6 genes.

1. hydrogen-carbonate:L-glutamine amido-ligase (ADP-forming, carbamate-phosphorylating) (rxn00414_c0), EC 6.3.5.5
   H2O + 2 ATP + H2CO3 + L-Glutamine -> Phosphate + 2 H+ + 2 ADP + Carbamoylphosphate + L-Glutamate  (cytosol)
   Genes: SGB_006__k141_15773_2 and SGB_006__k141_7736_4
   KEGG R00575; MetaNetX MNXR96485

2. Carbamoyl-phosphate:L-aspartate carbamoyltransferase (rxn01018_c0), EC 2.1.3.2
   Carbamoylphosphate + L-Aspartate <-> Phosphate + H+ + N-Carbamoyl-L-aspartate  (cytosol)
   Genes: SGB_006__k141_8746_7
   KEGG R01397; MetaNetX MNXR96080

3. (S)-Dihydroorotate amidohydrolase (rxn01465_c0), EC 3.5.2.3
   H2O + S-Dihydroorotate <-> H+ + N-Carbamoyl-L-aspartate  (cytosol)
   Genes: SGB_006__k141_6684_6
   KEGG R01993; MetaNetX MNXR97428

4. Orotidine-5'-phosphate:diphosphate phospho-alpha-D-ribosyl-transferase (rxn01362_c0), EC 2.4.2.10
   PRPP + Orotate -> PPi + H+ + Orotidylic acid  (cytosol)
   Genes: SGB_006__k141_24331_1
   KEGG R01870; MetaNetX MNXR102231

5. orotidine-5'-phosphate carboxy-lyase (UMP-forming) (rxn00710_c0), EC 4.1.1.23
   H+ + Orotidylic acid -> CO2 + UMP  (cytosol)
   Genes: SGB_006__k141_20900_9
   KEGG R00965; MetaNetX MNXR102190

6. rxn07456 (rxn07456_c0), EC 6.3.5.5
   2 ATP + H2CO3 + NH3 -> Phosphate + 2 H+ + 2 ADP + Carbamoylphosphate  (cytosol)
   Genes: SGB_006__k141_15773_2 and SGB_006__k141_7736_4
   KEGG R07641; MetaNetX MNXR96486

7. 5-fluorouridine monophosphate:diphosphate phospho-alpha-D-ribosyl-transferase (rxn11759_c0), EC 2.4.2.10
   PRPP + 5-FU -> PPi + 5-Fluorouridine monophosphate  (cytosol)
   Genes: SGB_006__k141_24331_1
   KEGG R08231; MetaNetX MNXR95071

Genes: SGB_006__k141_15773_2, SGB_006__k141_7736_4, SGB_006__k141_20900_9, SGB_006__k141_8746_7, SGB_006__k141_24331_1, SGB_006__k141_6684_6